# De Novo Triacylglycerol Biosynthesis TG(19:0/i-22:0/i-18:0) (SMP0105356, PW106397)

Organism: Rattus norvegicus
Category: Metabolic

## Summary
A triglyceride (TG, triacylglycerol, TAG, or triacylglyceride) is an ester derived from glycerol and three fatty acids. Triglycerides are the main constituents of body fat in humans and other animals, as well as vegetable fat. They are also present in the blood to enable the bidirectional transference of adipose fat and blood glucose from the liver, and are a major component of human skin oils (Wikipedia). De novo biosynthesis of triglycerides is also known as the phosphatidic acid pathway, and it is mainly associated with the liver and adipose tissue. All membrane-localized enzymes are coloured dark green in the image. First, dihydroxyacetone phosphate (or glycerone phosphate) from glycolysis is used by the cytosolic enzyme glycerol-3-phosphate dehydrogenase [NAD(+)] to synthesize sn-glycerol 3-phosphate. Second, the mitochondrial outer membrane enzyme glycerol-3-phosphate acyltransferase esterifies an acyl-group to the sn-1 position of sn-glycerol 3-phosphate to form 1-acyl-sn-glycerol 3-phosphate (lysophosphatidic acid or LPA). The next three steps are localized to the endoplasmic reticulum membrane. The enzyme 1-acyl-sn-glycerol-3-phosphate acyltransferase converts LPA into phosphatidic acid (1,2-diacyl-sn-glycerol 3-phosphate) by esterifying an acyl-group to the sn-2 position of the glycerol backbone. Next, magnesium-dependent phosphatidate phosphatase catalyzes the conversion of phosphatidic acid into diacylglycerol. Last, the enzyme diacylglycerol O-acyltransferase synthesizes triacylglycerol from diacylglycerol and a fatty acyl-CoA.

## Steps
1. NADH + Dihydroxyacetone phosphate + Hydrogen Ion => NAD + Glycerol 3-phosphate; catalysed by Glycerol-3-phosphate dehydrogenase [NAD(+)], cytoplasmic (Gpd1l)
2. Nonadecanoyl-CoA + Glycerol 3-phosphate => Coenzyme A + LPA(19:0/0:0); catalysed by Glycerol-3-phosphate acyltransferase 2, mitochondrial (Gpat2)
3. Transport: LPA(19:0/0:0) [Mitochondrial Outer Membrane] => LPA(19:0/0:0) [Endoplasmic Reticulum Membrane]
4. Isodocosanoyl-CoA + LPA(19:0/0:0) => Coenzyme A + PA(19:0/i-22:0); catalysed by 1-acylglycerol-3-phosphate O-acyltransferase 1
5. PA(19:0/i-22:0) + Water => DG(19:0/i-22:0/0:0) + Phosphate; catalysed by Lipin 2
6. Isooctadecanoyl-CoA + DG(19:0/i-22:0/0:0) => Coenzyme A + TG(19:0/i-22:0/i-18:0); catalysed by Diacylglycerol O-acyltransferase (Dgat1)

## Linked pathways
Glycolysis via Dihydroxyacetone phosphate

## Proteins
Glycerol-3-phosphate dehydrogenase [NAD(+)] (Gpd1l, D3ZAP9); Glycerol-3-phosphate acyltransferase 2, mitochondrial (Gpat2, D3ZI76); 1-acylglycerol-3-phosphate O-acyltransferase 1; Lipin 2; Diacylglycerol O-acyltransferase 1 (Dgat1, Q9ERM3)

## Metabolites
Coenzyme A; DG(19:0/i-22:0/0:0); Dihydroxyacetone phosphate; Glycerol 3-phosphate; Hydrogen Ion; Isodocosanoyl-CoA; Isooctadecanoyl-CoA; LPA(19:0/0:0); NAD; NADH; Nonadecanoyl-CoA; PA(19:0/i-22:0); Phosphate; TG(19:0/i-22:0/i-18:0); Water